One subsystem of Path2Models BMID000000140350, a genome-scale metabolic model of Clavibacter michiganensis subsp. michiganensis (strain NCPPB 382): 23 reactions and 35 genes.
The model assigns no subsystems; reactions are grouped by the KEGG pathway of their KEGG reaction, so a group may be only a fragment of its pathway. Arrows are two-way because the pipeline did not curate directions.

1. Succinate:CoA ligase (ADP-forming), EC 6.2.1.4, 6.2.1.5
   ADP + phosphate + succinyl-CoA(5-) ⇌ CoA + succinate(2-) + ATP  (intracellular)
   Genes: CMM_2547 or CMM_2548
   KEGG R00405

2. Succinate:(acceptor) oxidoreductase, EC 1.3.5.1, 1.3.99.1
   H(+) + succinate(2-) + FAD ⇌ H(+) + FADH2 + fumarate(2-)  (intracellular)
   Genes: CMM_0969 or CMM_0970 or CMM_0971 or CMM_0972
   KEGG R00408

3. (S)-malate hydro-lyase (fumarate-forming), EC 4.2.1.2
   H2O + fumarate(2-) ⇌ (S)-malate  (intracellular)
   Genes: CMM_2233
   KEGG R01082

4. succinyl-CoA:malate CoA-transferase, EC 2.8.3.-
   succinyl-CoA(5-) + (S)-malate ⇌ (S)-malyl-CoA + succinate(2-)  (intracellular)
   Genes: CMM_2547 or CMM_2548
   KEGG R00406

5. isocitrate hydro-lyase (cis-aconitate-forming), EC 4.2.1.3
   H2O + cis-aconitate(3-) ⇌ isocitrate(3-)  (intracellular)
   Genes: CMM_1659
   KEGG R01900

6. Isocitrate:NADP+ oxidoreductase (decarboxylating), EC 1.1.1.42
   CO(2) + 2-oxoglutarate + NADPH ⇌ NADP(+) + isocitrate(3-)  (intracellular)
   Genes: CMM_2537
   KEGG R00267

7. 3-oxopropanoate:NADP+ oxidoreductase (CoA-malonylating), EC 1.2.1.-, 1.2.1.18, 1.2.1.75
   H(+) + malonyl-CoA(5-) + NADPH ⇌ CoA + 3-oxopropanoate + NADP(+)  (intracellular)
   Genes: CMM_0776
   KEGG R00740

8. 5,10-methylenetetrahydrofolate:NADP+ oxidoreductase, EC 1.5.1.5
   (6R)-5,10-methylenetetrahydrofolate + NADP(+) ⇌ (6R)-5,10-methenyltetrahydrofolate + NADPH  (intracellular)
   Genes: CMM_2521
   KEGG R01220

9. 5,10-Methenyltetrahydrofolate 5-hydrolase (decyclizing), EC 3.5.4.9, 6.3.4.3
   H2O + (6R)-5,10-methenyltetrahydrofolate ⇌ H(+) + 10-formyltetrahydrofolate(2-)  (intracellular)
   Genes: CMM_2521
   KEGG R01655

10. Formate:tetrahydrofolate ligase (ADP-forming), EC 3.5.4.9, 6.3.4.3
   ATP + formate + (6S)-5,6,7,8-tetrahydrofolate ⇌ 10-formyltetrahydrofolate(2-) + ADP + phosphate  (intracellular)
   Genes: CMM_2544 or CMM_2545
   KEGG R00943

11. citrate hydro-lyase (cis-aconitate-forming), EC 4.2.1.3, 4.2.1.4
   H2O + cis-aconitate(3-) ⇌ citrate  (intracellular)
   Genes: CMM_1659
   KEGG R01325

12. acetyl-CoA:oxaloacetate C-acetyltransferase [(pro-S)-carboxymethyl-forming, ADP-phosphorylating], EC 2.3.3.8, 4.1.3.6
   CoA + citrate + ATP ⇌ acetyl-CoA(4-) + oxaloacetate + ADP + phosphate  (intracellular)
   Genes: CMM_2171
   KEGG R00352

13. Acetate:CoA ligase (AMP-forming), EC 6.2.1.1
   diphosphate(3-) + AMP + acetyl-CoA(4-) ⇌ CoA + acetate + ATP  (intracellular)
   Genes: CMM_0922 or CMM_1788 or CMM_1932
   KEGG R00235

14. ATP:acetate phosphotransferase, EC 2.7.2.1, 2.7.2.15
   acetyl phosphate(2-) + ADP ⇌ acetate + ATP  (intracellular)
   Genes: CMM_0896
   KEGG R00315

15. acetyl-CoA:phosphate acetyltransferase, EC 2.3.1.8
   CoA + acetyl phosphate(2-) ⇌ acetyl-CoA(4-) + phosphate  (intracellular)
   Genes: CMM_0895
   KEGG R00230

16. Acetyl-CoA:carbon-dioxide ligase (ADP-forming), EC 6.4.1.2
   H(+) + malonyl-CoA(5-) + ADP + phosphate ⇌ acetyl-CoA(4-) + ATP + bicarbonate  (intracellular)
   Genes: CMM_0991
   KEGG R00742

17. Pyruvate:carbon-dioxide ligase (ADP-forming), EC 6.4.1.1
   pyruvate + ATP + bicarbonate ⇌ H(+) + oxaloacetate + ADP + phosphate  (intracellular)
   Genes: CMM_1880
   KEGG R00344

18. phosphate:oxaloacetate carboxy-lyase (adding phosphate;phosphoenolpyruvate-forming), EC 4.1.1.31
   H(+) + oxaloacetate + phosphate ⇌ CO(2) + H2O + phosphoenolpyruvate  (intracellular)
   Genes: CMM_0383 or CMM_1473
   KEGG R00345

19. pyruvate:ferredoxin 2-oxidoreductase (CoA-acetylating), EC 1.2.7.-, 1.2.7.1
   H(+) + CO(2) + reduced ferredoxin + acetyl-CoA(4-) ⇌ CoA + oxidized ferredoxin + pyruvate  (intracellular)
   Genes: CMM_0990 or CMM_1132 or CMM_1621 or CMM_1642 or CMM_2942 or CMM_2943 or CMM_2944
   KEGG R01196

20. 2-oxoglutarate:ferredoxin oxidoreductase (decarboxylating), EC 1.2.7.3
   2 H(+) + CO(2) + 2 reduced ferredoxin + succinyl-CoA(5-) ⇌ CoA + 2 oxidized ferredoxin + 2-oxoglutarate  (intracellular)
   Genes: CMM_0990 or CMM_1132 or CMM_1322 or CMM_1641 or CMM_1642
   KEGG R01197

21. ATP:pyruvate,water phosphotransferase, EC 2.7.9.2
   H2O + pyruvate + ATP ⇌ 2 H(+) + AMP + phosphoenolpyruvate + phosphate  (intracellular)
   Genes: CMM_1758
   KEGG R00199

22. Propanoyl-CoA:carbon-dioxide ligase (ADP-forming), EC 6.4.1.3
   H(+) + (S)-methylmalonyl-CoA(5-) + ADP + phosphate ⇌ ATP + bicarbonate + propionyl-CoA(4-)  (intracellular)
   Genes: CMM_0999
   KEGG R01859

23. (S)-3-Hydroxybutanoyl-CoA:NAD+ oxidoreductase, EC 1.1.1.157, 1.1.1.211, 1.1.1.35
   H(+) + NADH(2-) + acetoacetyl-CoA(4-) ⇌ (S)-3-hydroxybutanoyl-CoA(4-) + NAD(+)  (intracellular)
   Genes: CMM_0206
   KEGG R01975

Subsystem: Carbon fixation pathways in prokaryotes